# Microbial metabolism in diverse environments - Thermocoleostomius sinensis (part 2 of 2)
KEGG pathway tsin01120
Organism: Thermocoleostomius sinensis (Prokaryotes > Bacteria > Cyanobacteriota > Thermocoleostomius)
Derived from the reference map by orthology, which does not show that the pathway is active here.

Further reactions
- (S)-4-Amino-5-oxopentanoate <=> 5-Aminolevulinate. 5-Aminolevulinate <=> (S)-4-Amino-5-oxopentanoate (R02272, EC 5.4.3.8). Catalysed by glutamate-1-semialdehyde 2,1-aminomutase: hemL (OXH18_01280).
- 5-Aminolevulinate <=> Porphobilinogen. 2 5-Aminolevulinate <=> Porphobilinogen + 2 H2O (R00036, EC 4.2.1.24). Catalysed by porphobilinogen synthase: hemB (OXH18_14400).
- Porphobilinogen <=> Hydroxymethylbilane. 4 Porphobilinogen + H2O <=> Hydroxymethylbilane + 4 Ammonia (R00084, EC 2.5.1.61). Catalysed by hydroxymethylbilane synthase: hemC (OXH18_06190).
- Hydroxymethylbilane <=> Uroporphyrinogen III. Hydroxymethylbilane <=> Uroporphyrinogen III + H2O (R03165, EC 4.2.1.75). Catalysed by uroporphyrinogen III methyltransferase / synthase: cobA (OXH18_16570).
- Uroporphyrinogen III <=> Precorrin 2. 2 S-Adenosyl-L-methionine + Uroporphyrinogen III <=> 2 S-Adenosyl-L-homocysteine + Precorrin 2 (R03194, EC 2.1.1.107). Catalysed by uroporphyrin-III C-methyltransferase: cobA (OXH18_16930); uroporphyrinogen III methyltransferase / synthase: cobA.
- 3-Phospho-D-glycerate <=> 3-Phosphonooxypyruvate. 3-Phospho-D-glycerate + NAD+ <=> 3-Phosphonooxypyruvate + NADH + H+ (R01513, EC 1.1.1.95). Catalysed by D-3-phosphoglycerate dehydrogenase / 2-oxoglutarate reductase: serA (OXH18_01415).
- D-Fructose 6-phosphate <=> D-Erythrose 4-phosphate. D-Fructose 6-phosphate + Orthophosphate <=> Acetyl phosphate + D-Erythrose 4-phosphate + H2O (R00761, EC 4.1.2.22). Catalysed by xylulose-5-phosphate/fructose-6-phosphate phosphoketolase: OXH18_04675.
- D-Fructose 6-phosphate <=> D-Fructose 1,6-bisphosphate. Diphosphate + D-Fructose 6-phosphate <=> Orthophosphate + D-Fructose 1,6-bisphosphate (R00764, EC 2.7.1.90). Catalysed by ATP-dependent phosphofructokinase / diphosphate-dependent phosphofructokinase: OXH18_01535.
- D-Ribose 5-phosphate <=> 5-Phospho-alpha-D-ribose 1-diphosphate. ATP + D-Ribose 5-phosphate <=> AMP + 5-Phospho-alpha-D-ribose 1-diphosphate (R01049, EC 2.7.6.1). Catalysed by ribose-phosphate pyrophosphokinase: OXH18_23275.
- L-Serine <=> O-Acetyl-L-serine. L-Serine + Acetyl-CoA <=> O-Acetyl-L-serine + CoA (R00586, EC 2.3.1.30). Catalysed by serine O-acetyltransferase: OXH18_11605, cysE (OXH18_14615), OXH18_15345, cysE (OXH18_24700).
- Hydrogen sulfide + O-Acetyl-L-serine <=> Acetate + L-Cysteine. O-Acetyl-L-serine + Hydrogen sulfide <=> L-Cysteine + Acetate (R00897, EC 2.5.1.47). Catalysed by cysteine synthase: cysK (OXH18_13115), cysK (OXH18_16700), OXH18_16750.
- L-Serine <=> 5,10-Methylenetetrahydromethanopterin. L-Serine + 5,6,7,8-Tetrahydromethanopterin <=> 5,10-Methylenetetrahydromethanopterin + Glycine + H2O (R09099, EC 2.1.2.1). Catalysed by glycine hydroxymethyltransferase: OXH18_24185.
- 2-Phospho-D-glycerate <=> 3-Phospho-D-glycerate (R01518, EC 5.4.2.11, 5.4.2.12). Catalysed by 2,3-bisphosphoglycerate-dependent phosphoglycerate mutase: OXH18_04660; 2,3-bisphosphoglycerate-independent phosphoglycerate mutase: gpmI (OXH18_17090).
- alpha-D-Glucose 6-phosphate <=> beta-D-Fructose 6-phosphate (R02740, EC 5.3.1.9). Catalysed by glucose-6-phosphate isomerase: OXH18_03025.
- 4-Hydroxybenzoate <=> Phenol. 4-Hydroxybenzoate <=> Phenol + CO2 (R01238, EC 4.1.1.61). Catalysed by flavin prenyltransferase: OXH18_10180.
- S-(Hydroxymethyl)glutathione <=> S-Formylglutathione. S-(Hydroxymethyl)glutathione + NAD+ <=> S-Formylglutathione + NADH + H+ (R06983, EC 1.1.1.284). Catalysed by S-(hydroxymethyl)glutathione dehydrogenase / alcohol dehydrogenase: OXH18_08470.
- S-Formylglutathione <=> Formate. S-Formylglutathione + H2O <=> Formate + Glutathione (R00527, EC 3.1.2.12). Catalysed by S-formylglutathione hydrolase: fghA (OXH18_08475).
- Methylamine <=> N-Methyl-L-glutamate. Methylamine + L-Glutamate <=> Ammonia + N-Methyl-L-glutamate (R01586, EC 2.1.1.21). Catalysed by methylamine---glutamate N-methyltransferase subunit A: OXH18_21710; methylamine---glutamate N-methyltransferase subunit B: OXH18_21715; methylamine---glutamate N-methyltransferase subunit C: OXH18_21720.
- D-Gluconic acid <=> 6-Phospho-D-gluconate. ATP + D-Gluconic acid <=> ADP + 6-Phospho-D-gluconate (R01737, EC 2.7.1.12). Catalysed by gluconokinase: OXH18_17145.
- L-Aspartate 4-semialdehyde <=> (2S,4S)-4-Hydroxy-2,3,4,5-tetrahydrodipicolinate. L-Aspartate 4-semialdehyde + Pyruvate <=> (2S,4S)-4-Hydroxy-2,3,4,5-tetrahydrodipicolinate + H2O (R10147, EC 4.3.3.7). Catalysed by 4-hydroxy-tetrahydrodipicolinate synthase: dapA (OXH18_19385).
- 3-Hydroxypimeloyl-CoA <=> 3-Oxopimeloyl-CoA. 3-Hydroxypimeloyl-CoA + NAD+ <=> 3-Oxopimeloyl-CoA + NADH + H+ (R05305, EC 1.1.1.35). Catalysed by 3-hydroxyacyl-CoA dehydrogenase: OXH18_18225.
- 3-Oxopimeloyl-CoA <=> Glutaryl-CoA. 3-Oxopimeloyl-CoA + CoA <=> Glutaryl-CoA + Acetyl-CoA (R05586, EC 2.3.1.16). Catalysed by acetyl-CoA acyltransferase: OXH18_18230.
- 5-Hydroxyisourate <=> 5-Hydroxy-2-oxo-4-ureido-2,5-dihydro-1H-imidazole-5-carboxylate. 5-Hydroxyisourate + H2O <=> 5-Hydroxy-2-oxo-4-ureido-2,5-dihydro-1H-imidazole-5-carboxylate (R06601, EC 3.5.2.17). Catalysed by 5-hydroxyisourate hydrolase: uraH (OXH18_01215).
- (S)-Allantoin <=> Allantoate. (S)-Allantoin + H2O <=> Allantoate (R02425, EC 3.5.2.5). Catalysed by allantoinase: puuE (OXH18_18745).
- Urea <=> HCO3- + Ammonia. Urea + 2 H2O <=> HCO3- + 2 Ammonia (R13420, EC 3.5.1.5). Catalysed by urease subunit alpha: ureC (OXH18_19625); urease subunit beta: OXH18_04035; urease subunit gamma: ureA (OXH18_03955).
- Ammonia <=> L-Glutamine. ATP + L-Glutamate + Ammonia <=> ADP + Orthophosphate + L-Glutamine (R00253, EC 6.3.1.2). Catalysed by glutamine synthetase: OXH18_05415, OXH18_17705, glnT (OXH18_21705), glnA (OXH18_24595).
- (S)-Allantoin <=> (R)(-)-Allantoin (R03925, EC 5.1.99.3). Catalysed by allantoin racemase: OXH18_17365.
- Urate <=> 5-Hydroxyisourate. Urate + NADH + H+ + Oxygen <=> 5-Hydroxyisourate + NAD+ + H2O (R09514, EC 1.14.13.113). Catalysed by FAD-dependent urate hydroxylase: hpxO (OXH18_15730).
- Acrylic acid <=> Acrylamide. Acrylic acid + Ammonia <=> Acrylamide + H2O (R05551, EC 3.5.1.4). Catalysed by amidase: OXH18_07370, OXH18_10980.
- Sulfate <=> Adenylyl sulfate. ADP + Sulfate <=> Orthophosphate + Adenylyl sulfate (R00530, EC 2.7.7.5). Catalysed by sulfate adenylyltransferase (ADP) / ATP adenylyltransferase: OXH18_17430.
- 3'-Phosphoadenylyl sulfate <=> Adenylyl sulfate. 3'-Phosphoadenylyl sulfate + H2O <=> Adenylyl sulfate + Orthophosphate (R00508, EC 3.1.3.7). Catalysed by 3'(2'), 5'-bisphosphate nucleotidase: OXH18_12210.
- Hydrogen sulfide <=> Polysulfide. n Hydrogen sulfide + n Quinone <=> Polysulfide + n Hydroquinone (R10152, EC 1.8.5.4). Catalysed by sulfide:quinone oxidoreductase: OXH18_22775, OXH18_22855.
- Nitrogen <=> Ammonia. 16 ATP + Nitrogen + 8 Reduced ferredoxin + 8 H+ + 16 H2O <=> 16 Orthophosphate + 16 ADP + 8 Oxidized ferredoxin + 2 Ammonia + Hydrogen (R05185, EC 1.18.6.1). Catalysed by nitrogenase molybdenum-iron protein alpha chain: nifD; nitrogenase iron protein NifH: nifH; nitrogenase molybdenum-iron protein beta chain: nifK.
- Thiosulfate <=> Sulfite. Thiosulfate + Cyanide ion <=> Sulfite + Thiocyanate (R01931, EC 2.8.1.1). Catalysed by thiosulfate/3-mercaptopyruvate sulfurtransferase: OXH18_10570.
- UDP-glucose <=> UDP-glucuronate. UDP-glucose + H2O + 2 NAD+ <=> UDP-glucuronate + 2 NADH + 2 H+ (R00286, EC 1.1.1.22). Catalysed by UDPglucose 6-dehydrogenase: OXH18_05795.
- (R)-Lactate <=> Pyruvate. (R)-Lactate + NAD+ <=> Pyruvate + NADH + H+ (R00704, EC 1.1.1.28). Catalysed by D-lactate dehydrogenase: OXH18_04670.
- Ethanol <=> Acetaldehyde. Ethanol + NAD+ <=> Acetaldehyde + NADH + H+ (R00754, EC 1.1.1.1). Catalysed by S-(hydroxymethyl)glutathione dehydrogenase / alcohol dehydrogenase: OXH18_08470; alcohol dehydrogenase, propanol-preferring: OXH18_10440.
- D-Fructose 1-phosphate <=> Glycerone phosphate. D-Fructose 1-phosphate <=> Glycerone phosphate + D-Glyceraldehyde (R02568, EC 4.1.2.13). Catalysed by fructose-bisphosphate aldolase, class II: fba; fructose-bisphosphate aldolase, class I: OXH18_17425.
- beta-D-Glucose <=> D-Glucono-1,5-lactone. beta-D-Glucose + NAD+ <=> D-Glucono-1,5-lactone + NADH + H+ (R01520, EC 1.1.1.47). Catalysed by glucose 1-dehydrogenase: OXH18_12820.
- beta-D-Glucose <=> D-Glucono-1,5-lactone. beta-D-Glucose + NADP+ <=> D-Glucono-1,5-lactone + NADPH + H+ (R01521, EC 1.1.1.47). Catalysed by glucose 1-dehydrogenase: OXH18_12820.
- beta-D-Glucose <=> beta-D-Glucose 6-phosphate. ATP + beta-D-Glucose <=> ADP + beta-D-Glucose 6-phosphate (R01600, EC 2.7.1.2). Catalysed by glucokinase: OXH18_19785; glucokinase: OXH18_18785.
- beta-D-Glucose <=> beta-D-Glucose 6-phosphate. Polyphosphate + beta-D-Glucose <=> Polyphosphate + beta-D-Glucose 6-phosphate (R02187, EC 2.7.1.63). Catalysed by polyphosphate glucokinase: OXH18_12770.
- alpha-D-Glucose <=> alpha-D-Glucose 6-phosphate. ATP + alpha-D-Glucose <=> ADP + alpha-D-Glucose 6-phosphate (R01786, EC 2.7.1.2). Catalysed by glucokinase: OXH18_19785; glucokinase: OXH18_18785.
- alpha-D-Glucose <=> alpha-D-Glucose 6-phosphate. Polyphosphate + alpha-D-Glucose <=> Polyphosphate + alpha-D-Glucose 6-phosphate (R02189, EC 2.7.1.63). Catalysed by polyphosphate glucokinase: OXH18_12770.
- D-Glucose 1-phosphate <=> alpha-D-Glucose 6-phosphate (R00959, EC 5.4.2.2). Catalysed by phosphoglucomutase: pgm (OXH18_10200).
- Benzoyl phosphate <=> Benzoate. Benzoyl phosphate + H2O <=> Benzoate + Orthophosphate (R01421, EC 3.6.1.7). Catalysed by acylphosphatase: OXH18_00735.
- Pyridoxine <=> Pyridoxal. Pyridoxine + NADP+ <=> Pyridoxal + NADPH + H+ (R01708, EC 1.1.1.65). Catalysed by pyridoxine 4-dehydrogenase: OXH18_05110.
- Pyridoxamine <=> Pyridoxal. Pyridoxamine + H2O + Oxygen <=> Pyridoxal + Ammonia + Hydrogen peroxide (R01710, EC 1.4.3.5). Catalysed by pyridoxamine 5'-phosphate oxidase: OXH18_17375.
- Pyridoxine <=> Pyridoxal. Pyridoxine + Oxygen <=> Pyridoxal + Hydrogen peroxide (R01711, EC 1.4.3.5). Catalysed by pyridoxamine 5'-phosphate oxidase: OXH18_17375.
- L-Homoserine <=> O-Phospho-L-homoserine. ATP + L-Homoserine <=> ADP + O-Phospho-L-homoserine (R01771, EC 2.7.1.39). Catalysed by homoserine kinase: thrB (OXH18_01010).
- O-Phospho-L-homoserine <=> L-Threonine. O-Phospho-L-homoserine + H2O <=> L-Threonine + Orthophosphate (R01466, EC 4.2.3.1). Catalysed by threonine synthase: thrC (OXH18_10500), thrC (OXH18_16860).
- L-Threonine <=> Glycine. L-Threonine <=> Glycine + Acetaldehyde (R00751, EC 4.1.2.48). Catalysed by threonine aldolase: OXH18_19950.
- L-Homoserine <=> L-Aspartate 4-semialdehyde. L-Homoserine + NAD+ <=> L-Aspartate 4-semialdehyde + NADH + H+ (R01773, EC 1.1.1.3). Catalysed by homoserine dehydrogenase: OXH18_07920.
- L-Homoserine <=> L-Aspartate 4-semialdehyde. L-Homoserine + NADP+ <=> L-Aspartate 4-semialdehyde + NADPH + H+ (R01775, EC 1.1.1.3). Catalysed by homoserine dehydrogenase: OXH18_07920.
- LL-2,6-Diaminoheptanedioate <=> meso-2,6-Diaminoheptanedioate (R02735, EC 5.1.1.7). Catalysed by diaminopimelate epimerase: dapF (OXH18_07260).
- meso-2,6-Diaminoheptanedioate <=> L-Lysine. meso-2,6-Diaminoheptanedioate <=> L-Lysine + CO2 (R00451, EC 4.1.1.20). Catalysed by diaminopimelate decarboxylase: lysA (OXH18_01670).
- D-Fructose <=> D-Fructose 1-phosphate. Protein N(pi)-phospho-L-histidine + D-Fructose <=> Protein histidine + D-Fructose 1-phosphate (R03232, EC 2.7.1.202). Catalysed by fructose PTS system EIIBC or EIIC component: OXH18_01580.
- 7-Methyl-3-oxo-6-octenoyl-CoA <=> 5-Methylhex-4-enoyl-CoA + Acetyl-CoA. 7-Methyl-3-oxo-6-octenoyl-CoA + CoA <=> 5-Methylhex-4-enoyl-CoA + Acetyl-CoA (R08091, EC 2.3.1.16). Catalysed by acetyl-CoA acyltransferase: OXH18_18230.
- 5-Methyl-3-oxo-4-hexenoyl-CoA <=> 3-Methylcrotonyl-CoA. 5-Methyl-3-oxo-4-hexenoyl-CoA + CoA <=> 3-Methylcrotonyl-CoA + Acetyl-CoA (R08095, EC 2.3.1.16). Catalysed by acetyl-CoA acyltransferase: OXH18_18230.
- O-Phospho-L-serine <=> 3-Phosphonooxypyruvate. O-Phospho-L-serine + 2-Oxoglutarate <=> 3-Phosphonooxypyruvate + L-Glutamate (R04173, EC 2.6.1.52). Catalysed by phosphoserine aminotransferase: OXH18_06910.
- 2,3,4,5-Tetrahydrodipicolinate <=> (2S,4S)-4-Hydroxy-2,3,4,5-tetrahydrodipicolinate. 2,3,4,5-Tetrahydrodipicolinate + NAD+ + H2O <=> (2S,4S)-4-Hydroxy-2,3,4,5-tetrahydrodipicolinate + NADH + H+ (R04198, EC 1.17.1.8). Catalysed by 4-hydroxy-tetrahydrodipicolinate reductase: dapB (OXH18_11855).
- 2,3,4,5-Tetrahydrodipicolinate <=> (2S,4S)-4-Hydroxy-2,3,4,5-tetrahydrodipicolinate. 2,3,4,5-Tetrahydrodipicolinate + NADP+ + H2O <=> (2S,4S)-4-Hydroxy-2,3,4,5-tetrahydrodipicolinate + NADPH + H+ (R04199, EC 1.17.1.8). Catalysed by 4-hydroxy-tetrahydrodipicolinate reductase: dapB.
- Protoanemonin <=> cis-Acetylacrylate. Protoanemonin + H2O <=> cis-Acetylacrylate (R05510, EC 3.1.1.45). Catalysed by carboxymethylenebutenolidase: OXH18_00345, OXH18_00825, OXH18_04830, OXH18_12905.
- N-Succinyl-LL-2,6-diaminoheptanedioate <=> N-Succinyl-2-L-amino-6-oxoheptanedioate. N-Succinyl-LL-2,6-diaminoheptanedioate + 2-Oxoglutarate <=> N-Succinyl-2-L-amino-6-oxoheptanedioate + L-Glutamate (R04475, EC 2.6.1.17). Catalysed by acetylornithine/N-succinyldiaminopimelate aminotransferase: OXH18_04800.
- cis-4-Carboxymethylenebut-2-en-4-olide <=> 2-Maleylacetate. cis-4-Carboxymethylenebut-2-en-4-olide + H2O <=> 2-Maleylacetate (R03893, EC 3.1.1.45). Catalysed by carboxymethylenebutenolidase: OXH18_00345, OXH18_00825, OXH18_04830, OXH18_12905.
- Chloroacetaldehyde <=> Chloroacetic acid. Chloroacetaldehyde + NAD+ + H2O <=> Chloroacetic acid + NADH + H+ (R05286, EC 1.2.1.3). Catalysed by aldehyde dehydrogenase (NAD+): OXH18_20585.
- trans-3-Chloro-2-propene-1-ol <=> trans-3-Chloroallyl aldehyde. trans-3-Chloro-2-propene-1-ol + NAD+ <=> trans-3-Chloroallyl aldehyde + NADH + H+ (R05233, EC 1.1.1.1). Catalysed by S-(hydroxymethyl)glutathione dehydrogenase / alcohol dehydrogenase: OXH18_08470; alcohol dehydrogenase, propanol-preferring: OXH18_10440.
- trans-3-Chloroallyl aldehyde <=> trans-3-Chloroacrylic acid. trans-3-Chloroallyl aldehyde + H2O <=> trans-3-Chloroacrylic acid + 2 H+ (R05237, EC 1.2.1.3). Catalysed by aldehyde dehydrogenase (NAD+): OXH18_20585.
- cis-3-Chloro-2-propene-1-ol <=> cis-3-Chloroallyl aldehyde. cis-3-Chloro-2-propene-1-ol + NAD+ <=> cis-3-Chloroallyl aldehyde + NADH + H+ (R05234, EC 1.1.1.1). Catalysed by S-(hydroxymethyl)glutathione dehydrogenase / alcohol dehydrogenase: OXH18_08470; alcohol dehydrogenase, propanol-preferring: OXH18_10440.
- cis-3-Chloroallyl aldehyde <=> cis-3-Chloroacrylic acid. cis-3-Chloroallyl aldehyde + H2O <=> cis-3-Chloroacrylic acid + 2 H+ (R05238, EC 1.2.1.3). Catalysed by aldehyde dehydrogenase (NAD+): OXH18_20585.
- Benzoylacetyl-CoA <=> Benzoyl-CoA. Benzoylacetyl-CoA + CoA <=> Benzoyl-CoA + Acetyl-CoA (R05506, EC 2.3.1.16). Catalysed by acetyl-CoA acyltransferase: OXH18_18230.
- cis-2-Chloro-4-carboxymethylenebut-2-en-1,4-olide <=> 2-Chloromaleylacetate. cis-2-Chloro-4-carboxymethylenebut-2-en-1,4-olide + H2O <=> 2-Chloromaleylacetate (R05511, EC 3.1.1.45). Catalysed by carboxymethylenebutenolidase: OXH18_00345, OXH18_00825, OXH18_04830, OXH18_12905.
- trans-4-Carboxymethylenebut-2-en-4-olide <=> 2-Maleylacetate. trans-4-Carboxymethylenebut-2-en-4-olide + H2O <=> 2-Maleylacetate (R06838, EC 3.1.1.45). Catalysed by carboxymethylenebutenolidase: OXH18_00345, OXH18_00825, OXH18_04830, OXH18_12905.
- Biuret <=> Urea-1-carboxylate. Biuret + H2O <=> Urea-1-carboxylate + Ammonia (R05563, EC 3.5.1.84). Catalysed by biuret amidohydrolase: OXH18_10730.
- 2,5-Dichloro-carboxymethylenebut-2-en-4-olide <=> 2,5-Dichloro-4-oxohex-2-enedioate. 2,5-Dichloro-carboxymethylenebut-2-en-4-olide + H2O <=> 2,5-Dichloro-4-oxohex-2-enedioate (R06835, EC 3.1.1.45). Catalysed by carboxymethylenebutenolidase: OXH18_00345, OXH18_00825, OXH18_04830, OXH18_12905.
- 1-Hydroxymethylnaphthalene <=> 1-Naphthaldehyde. 1-Hydroxymethylnaphthalene + NAD+ <=> 1-Naphthaldehyde + NADH + H+ (R06917, EC 1.1.1.1). Catalysed by S-(hydroxymethyl)glutathione dehydrogenase / alcohol dehydrogenase: OXH18_08470; alcohol dehydrogenase, propanol-preferring: OXH18_10440.
- (2-Naphthyl)methanol <=> 2-Naphthaldehyde. (2-Naphthyl)methanol + NAD+ <=> 2-Naphthaldehyde + NADH + H+ (R06927, EC 1.1.1.1). Catalysed by S-(hydroxymethyl)glutathione dehydrogenase / alcohol dehydrogenase: OXH18_08470; alcohol dehydrogenase, propanol-preferring: OXH18_10440.
- 2-Phenylacetamide <=> Phenylacetic acid. 2-Phenylacetamide + H2O <=> Phenylacetic acid + Ammonia (R02540, EC 3.5.1.4). Catalysed by amidase: OXH18_07370, OXH18_10980.
- Phenylacetonitrile <=> Phenylacetic acid. Phenylacetonitrile + 2 H2O <=> Phenylacetic acid + Ammonia (R07855, EC 3.5.5.1). Catalysed by nitrilase: OXH18_15550.
- Benzonitrile <=> Benzoate. Benzonitrile + 2 H2O <=> Benzoate + Ammonia (R05591, EC 3.5.5.1). Catalysed by nitrilase: OXH18_15550.
- Benzamide <=> Benzoate. Benzamide + H2O <=> Benzoate + Ammonia (R05590, EC 3.5.1.4). Catalysed by amidase: OXH18_07370, OXH18_10980.
- Trinitrotoluene <=> 4-Hydroxylamino-2,6-dinitrotoluene. Trinitrotoluene + 2 NADPH + 2 H+ <=> 4-Hydroxylamino-2,6-dinitrotoluene + 2 NADP+ + H2O (R08014, EC 1.-.-.-). Catalysed by N-ethylmaleimide reductase: OXH18_17730.
- Trinitrotoluene <=> 4-Hydroxylamino-2,6-dinitrotoluene. Trinitrotoluene + 2 NADH + 2 H+ <=> 4-Hydroxylamino-2,6-dinitrotoluene + 2 NAD+ + H2O (R08017, EC 1.-.-.-). Catalysed by N-ethylmaleimide reductase: OXH18_17730.
- Trinitrotoluene <=> 2-Hydroxylamino-4,6-dinitrotoluene. Trinitrotoluene + 2 NADH + 2 H+ <=> 2-Hydroxylamino-4,6-dinitrotoluene + 2 NAD+ + H2O (R08042, EC 1.-.-.-). Catalysed by N-ethylmaleimide reductase: OXH18_17730.
- 5-Fluoromuconolactone <=> 2-Maleylacetate. 5-Fluoromuconolactone + H2O <=> 2-Maleylacetate + Hydrofluoric acid (R08120, EC 3.1.1.45). Catalysed by carboxymethylenebutenolidase: OXH18_00345, OXH18_00825, OXH18_04830, OXH18_12905.
- 4-Fluoromuconolactone <=> 2-Maleylacetate. 4-Fluoromuconolactone + H2O <=> 2-Maleylacetate + Hydrofluoric acid (R08121, EC 3.1.1.45). Catalysed by carboxymethylenebutenolidase: OXH18_00345, OXH18_00825, OXH18_04830, OXH18_12905.
- 2,3,5-Trichlorodienelactone <=> 2,3,5-Trichloromaleylacetate. 2,3,5-Trichlorodienelactone + H2O <=> 2,3,5-Trichloromaleylacetate (R09136, EC 3.1.1.45). Catalysed by carboxymethylenebutenolidase: OXH18_00345, OXH18_00825, OXH18_04830, OXH18_12905.
- 3-Chloro-2-methyldienelactone <=> 3-Chloro-2-methylmaleylacetate. 3-Chloro-2-methyldienelactone + H2O <=> 3-Chloro-2-methylmaleylacetate (R09220, EC 3.1.1.45). Catalysed by carboxymethylenebutenolidase: OXH18_00345, OXH18_00825, OXH18_04830, OXH18_12905.
- 2-Chloro-5-methyl-cis-dienelactone <=> 2-Chloro-5-methylmaleylacetate. 2-Chloro-5-methyl-cis-dienelactone + H2O <=> 2-Chloro-5-methylmaleylacetate (R09222, EC 3.1.1.45). Catalysed by carboxymethylenebutenolidase: OXH18_00345, OXH18_00825, OXH18_04830, OXH18_12905.
- 3,24-Dioxocholest-4-en-26-oyl-CoA <=> 3-Oxochol-4-en-24-oyl-CoA. 3,24-Dioxocholest-4-en-26-oyl-CoA + CoA <=> 3-Oxochol-4-en-24-oyl-CoA + Propanoyl-CoA (R13467, EC 2.3.1.16). Catalysed by acetyl-CoA acyltransferase: OXH18_18230.
- 3,22-Dioxochol-4-en-24-oyl-CoA <=> 3-Oxopregnene-20-carboxyl-CoA. 3,22-Dioxochol-4-en-24-oyl-CoA + CoA <=> 3-Oxopregnene-20-carboxyl-CoA + Acetyl-CoA (R13471, EC 2.3.1.16). Catalysed by acetyl-CoA acyltransferase: OXH18_18230.
- 3-[(3aS,4S,5R,7aS)-5-Hydroxy-7a-methyl-1-oxooctahydro-1H-inden-4-yl]-3-oxopropanoyl-CoA <=> (3aS,4S,5R,7aS)-5-Hydroxy-7a-methyl-1-oxooctahydro-1H-indene-4-carboxyl-CoA + Acetyl-CoA. 3-[(3aS,4S,5R,7aS)-5-Hydroxy-7a-methyl-1-oxooctahydro-1H-inden-4-yl]-3-oxopropanoyl-CoA + CoA <=> (3aS,4S,5R,7aS)-5-Hydroxy-7a-methyl-1-oxooctahydro-1H-indene-4-carboxyl-CoA + Acetyl-CoA (R13479, EC 2.3.1.16). Catalysed by acetyl-CoA acyltransferase: OXH18_18230.
- 9-Carboxy-6-methyl-3,7-dioxononanoyl-CoA <=> 7-Carboxy-4-methyl-5-oxoheptanoyl-CoA. 9-Carboxy-6-methyl-3,7-dioxononanoyl-CoA + CoA <=> 7-Carboxy-4-methyl-5-oxoheptanoyl-CoA + Acetyl-CoA (R13483, EC 2.3.1.16). Catalysed by acetyl-CoA acyltransferase: OXH18_18230.

Modules complete in this genome
- Pentose phosphate pathway (Pentose phosphate cycle) (M00004)
- Pentose phosphate pathway, oxidative phase, glucose-6P => ribulose-5P (M00006)
- Pentose phosphate pathway, non-oxidative phase, fructose-6P => ribose-5P (M00007)
- Assimilatory sulfate reduction, sulfate => H2S (M00176)
- Assimilatory nitrate reduction, nitrate => ammonia (M00531)
- Phosphate acetyltransferase-acetate kinase pathway, acetyl-CoA => acetate (M00579)
- CAM (Crassulacean acid metabolism), dark (M00168)
- Reductive pentose phosphate cycle (Calvin cycle) (M00165)
- Nitrogen fixation, nitrogen => ammonia (M00175)

Related pathways
- Glycolysis / Gluconeogenesis; Citrate cycle (TCA cycle); Pentose phosphate pathway; Fructose and mannose metabolism; Ascorbate and aldarate metabolism; Purine metabolism; Glycine, serine and threonine metabolism; Lysine biosynthesis; Lysine degradation; Tyrosine metabolism; Phenylalanine metabolism; Chlorocyclohexane and chlorobenzene degradation; Benzoate degradation; Fluorobenzoate degradation; Inositol phosphate metabolism; Pyruvate metabolism; Toluene degradation; Chloroalkane and chloroalkene degradation; Naphthalene degradation; Aminobenzoate degradation; Glyoxylate and dicarboxylate metabolism; Nitrotoluene degradation; Styrene degradation; Methane metabolism; Carbon fixation by Calvin cycle; Other carbon fixation pathways; Vitamin B6 metabolism; Nicotinate and nicotinamide metabolism; Atrazine degradation; Pinene, camphor and geraniol degradation; Nitrogen metabolism; Sulfur metabolism
